P1_G12 (Mvgnu/glyclact): Pyrimidine catabolism
Organism: an organism or community that the file does not name
5 reactions and 2 genes.
The model file names no subsystems; reactions are grouped by the subsystem or pathway that their identifiers have in BiGG, VMH, KEGG or MetaCyc, so a group may be only a fragment of its pathway.

reaction | equation | compartment | EC | gene rule | PMID
Dihydropyrimidinase (5,6-dihydrouracil) | 5,6-dihydrouracil + H2O -> N-Carbamoyl-beta-alanine + H+ | cytosol | 3.5.2.2 | - | -
Dihydropyrimidinase (dihydrothymine) | 5,6-Dihydrothymine + H2O -> 3-Ureidoisobutyrate + H+ | cytosol | 3.5.2.2 | - | -
Beta-ureidopropionase (D-3-amino-isobutanoate forming) | 3-Ureidoisobutyrate + H2O + 2 H+ -> D-3-Amino-isobutanoate + CO2 + Ammonium | cytosol | - | KJGGLKMO_02055 | -
Dihydrouracil dehydrogenase (NADP) | 5,6-dihydrouracil + Nicotinamide adenine dinucleotide phosphate <-> H+ + Nicotinamide adenine dinucleotide phosphate - reduced + Uracil | cytosol | 1.3.1.2 | KJGGLKMO_04254 | -
Dihydrothymin dehydrogenase (NADP) | 5,6-Dihydrothymine + Nicotinamide adenine dinucleotide phosphate <-> H+ + Nicotinamide adenine dinucleotide phosphate - reduced + Thymine | cytosol | 1.3.1.2 | KJGGLKMO_04254 | -

Genes: KJGGLKMO_02055, KJGGLKMO_04254